Valine, Leucine, and Isoleucine Metabolism in Escherichia coli (genome 562.54032)
Subsystem of BiGGr 562_54032, a genome-scale metabolic model of Escherichia coli (genome 562.54032). It holds 16 reactions and 17 genes.

reaction | equation | compartment | EC | gene rule | PMID
3-isopropylmalate dehydrogenase | (2R,3S)-3-isopropylmalate(2-) + NAD(1-) → (2S)-2-isopropyl-3-oxosuccinate(2-) + hydron + NADH(2-) | cytosol | 1.1.1.85 | HKJMPFOO_04399 or HKJMPFOO_01683 | -
2-Oxo-4-methyl-3-carboxypentanoate decarboxylation | (2S)-2-isopropyl-3-oxosuccinate(2-) + hydron → 4-methyl-2-oxopentanoate + CO2 | cytosol | 1.1.1.85 | GAP | -
leucine transaminase (irreversible) | 4-methyl-2-oxopentanoate + L-glutamate(1-) → 2-oxoglutarate(2-) + L-leucine zwitterion | cytosol | 2.6.1.42, 2.6.1.6, 2.6.1.67 | HKJMPFOO_03706 or HKJMPFOO_03992 | -
isoleucine transaminase | 2-oxoglutarate(2-) + L-isoleucine zwitterion ⇌ (S)-3-methyl-2-oxovalerate + L-glutamate(1-) | cytosol | 2.6.1.42 | HKJMPFOO_03706 | -
valine transaminase | 2-oxoglutarate(2-) + L-valine zwitterion ⇌ 3-methyl-2-oxobutanoate + L-glutamate(1-) | cytosol | 2.6.1.42, 2.6.1.6 | HKJMPFOO_03706 | -
2-isopropylmalate synthase | 3-methyl-2-oxobutanoate + acetyl-CoA(4-) + H2O → (2S)-2-isopropylmalate(2-) + coenzyme A(4-) + hydron | cytosol | 2.3.3.13 | HKJMPFOO_04400 | -
2-isopropylmalate hydratase | 2-isopropylmaleate(2-) + H2O ⇌ (2S)-2-isopropylmalate(2-) | cytosol | 4.2.1.33 | HKJMPFOO_04397 and HKJMPFOO_04398 | -
2-aceto-2-hydroxybutanoate synthase | 2-oxobutanoate + hydron + pyruvate → (S)-2-acetyl-2-hydroxybutanoate + CO2 | cytosol | 2.2.1.6 | (HKJMPFOO_03603 and HKJMPFOO_03604) or (HKJMPFOO_04402 and HKJMPFOO_04403) | -
ketol-acid reductoisomerase (2-Acetolactate) | (S)-2-acetyl-2-hydroxybutanoate + hydron + NADPH(4-) ⇌ (2R,3R)-2,3-dihydroxy-3-methylpentanoate + NADP(3-) | cytosol | 1.1.1.86 | HKJMPFOO_03710 | -
Dihydroxy-acid dehydratase (2,3-dihydroxy-3-methylpentanoate) | (2R,3R)-2,3-dihydroxy-3-methylpentanoate → (S)-3-methyl-2-oxovalerate + H2O | cytosol | 4.2.1.9 | HKJMPFOO_03707 | -
ketol-acid reductoisomerase (2,3-dihydroxy-3-methylbutanoate) | (R)-2,3-dihydroxy-3-methylbutanoate + NADP(3-) ⇌ (2S)-2-hydroxy-2-methyl-3-oxobutanoate + hydron + NADPH(4-) | cytosol | 1.1.1.383, 1.1.1.86 | HKJMPFOO_03710 | -
acetolactate synthase | hydron + 2 pyruvate → (2S)-2-hydroxy-2-methyl-3-oxobutanoate + CO2 | cytosol | 2.2.1.6 | (HKJMPFOO_04402 and HKJMPFOO_04403) or (HKJMPFOO_03603 and HKJMPFOO_03604) | -
Valine-pyruvate aminotransferase | 3-methyl-2-oxobutanoate + L-alanine ⇌ pyruvate + L-valine zwitterion | cytosol | 2.6.1.66 | HKJMPFOO_03491 | -
dihydroxy-acid dehydratase (2,3-dihydroxy-3-methylbutanoate) | (R)-2,3-dihydroxy-3-methylbutanoate → 3-methyl-2-oxobutanoate + H2O | cytosol | 4.2.1.9 | HKJMPFOO_03707 | -
3-isopropylmalate dehydratase | (2R,3S)-3-isopropylmalate(2-) ⇌ 2-isopropylmaleate(2-) + H2O | cytosol | 4.2.1.33 | HKJMPFOO_04397 and HKJMPFOO_04398 | -
L-threonine deaminase | L-threonine zwitterion → 2-oxobutanoate + ammonium | cytosol | 4.3.1.19 | HKJMPFOO_03708 or HKJMPFOO_03027 | -

Genes: HKJMPFOO_03706, HKJMPFOO_04397, HKJMPFOO_04398, HKJMPFOO_03603, HKJMPFOO_03604, HKJMPFOO_04402, HKJMPFOO_04403, HKJMPFOO_03707, HKJMPFOO_03992, HKJMPFOO_04399, HKJMPFOO_01683, HKJMPFOO_03710, HKJMPFOO_04400, HKJMPFOO_03708, HKJMPFOO_03027, HKJMPFOO_03491, GAP